One subsystem of PS_prokka_gapfilled_D-Glucose (NJPBioInfoProjects/bf768_final_project_psimiae_database), a genome-scale metabolic model of an organism or community that the file does not name: 22 reactions and 2 genes.
The model file names no subsystems; reactions are grouped by the subsystem or pathway that their identifiers have in BiGG, VMH, KEGG or MetaCyc, so a group may be only a fragment of its pathway.

reaction | equation | compartment | EC | gene rule | PMID
Uridine ribohydrolase | H2O + Uridine <-> Uracil + D-Ribose | cytosol | 3.2.2.8, 3.2.2.3 | FLODKKNE_03648 | -
deoxyuridine:orthophosphate 2-deoxy-D-ribosyltransferase | deoxyribose-1-phosphate + Uracil -> Phosphate + Deoxyuridine | cytosol | 2.4.2.3, 2.4.2.4, 2.4.2.23, 2.4.2.1 | - | -
ATP:deoxyuridine 5'-phosphotransferase | ATP + Deoxyuridine -> H+ + ADP + dUMP | cytosol | 2.7.1.21 | - | -
5,10-methylenetetrahydrofolate,NADPH:dUMP C-methyltransferase | 5-10-Methylenetetrahydrofolate + FADH2 + dUMP -> FAD + Tetrahydrofolate + dTMP + H+ | cytosol | 2.1.1.148 | - | -
ATP:dTMP phosphotransferase | dTMP + ATP + H+ -> ADP + dTDP | cytosol | 2.7.4.12, 2.7.4.9, 2.7.4.13 | - | -
ATP:dTDP phosphotransferase | dTDP + ATP -> TTP + ADP | cytosol | 2.7.4.6 | - | -
Cytidine ribohydrolase | H2O + Cytidine <-> D-Ribose + Cytosine | cytosol | 3.2.2.8, 3.2.2.3 | FLODKKNE_03648 | -
R09982 | (2Z)-3-aminoprop-2-enoate -> (2Z)-3-aminoprop-2-eneperoxoic acid | cytosol | - | FLODKKNE_03762 | -
Carbamoyl-phosphate:L-aspartate carbamoyltransferase | Carbamoylphosphate + L-Aspartate -> Phosphate + N-Carbamoyl-L-aspartate + H+ | cytosol | 2.1.3.2 | - | -
(S)-Dihydroorotate amidohydrolase | N-Carbamoyl-L-aspartate + H+ -> H2O + S-Dihydroorotate | cytosol | 3.5.2.3 | - | -
(S)-dihydroorotate:NAD+ oxidoreductase | S-Dihydroorotate + NAD -> NADH + H+ + Orotate | cytosol | 1.3.3.2, 1.3.1.14 | - | -
Orotidine-5'-phosphate:diphosphate phospho-alpha-D-ribosyl-transferase | PRPP + Orotate -> Orotidylic acid + H+ + PPi | cytosol | 2.4.2.10 | - | -
orotidine-5'-phosphate carboxy-lyase (UMP-forming) | H+ + Orotidylic acid -> UMP + CO2 | cytosol | 4.1.1.23 | - | -
UDP-glucose glucophosphohydrolase | UMP + Glucose-1-phosphate + 2 H+ -> UDP-glucose + H2O | cytosol | 3.6.1.45, 3.6.1.8, 3.6.1.9 | - | -
UMP:diphosphate phospho-alpha-D-ribosyltransferase | UMP + H+ + PPi -> PRPP + Uracil | cytosol | 2.4.2.9 | - | -
ATP:UMP phosphotransferase | ATP + H+ + UMP -> ADP + UDP | cytosol | 2.7.4.22, 2.7.4.4, 2.7.4.14 | - | -
ATP:UDP phosphotransferase | ATP + UDP -> ADP + UTP | cytosol | 2.7.4.6 | - | -
UTP:ammonia ligase(ADP-forming) | ATP + UTP + NH3 -> CTP + ADP + 2 H+ + Phosphate | cytosol | 6.3.4.2 | - | -
2'-Deoxyuridine 5'-triphosphate:oxydized-thioredoxin 2'-oxidoreductase | trdrd + CTP -> trdox + H2O + dCTP | cytosol | 1.17.4.2 | - | -
NADPH:oxidized-thioredoxin oxidoreductase | NADP + trdrd -> H+ + trdox + NADPH | cytosol | 1.6.4.5, 1.8.1.9 | - | -
ATP:CMP phosphotransferase | ATP + CMP + H+ -> CDP + ADP | cytosol | 2.7.4.25, 2.7.4.14 | - | -
ATP:CDP phosphotransferase | ATP + CDP -> CTP + ADP | cytosol | 2.7.4.6 | - | -

Subsystem: Pyrimidine metabolism